GFM_MEintmetabat11576_SEED_model (celawson87/reverseEcology): Histidine metabolism
Organism: an organism or community that the file does not name
8 reactions and 9 genes.
The model file names no subsystems; reactions are grouped by the subsystem or pathway that their identifiers have in BiGG, VMH, KEGG or MetaCyc, so a group may be only a fragment of its pathway.

1. Imidazole acetaldehyde:NAD+ oxidoreductase, EC 1.2.1.3
   Imidazole acetaldehyde + H2O + NAD => 2 H+ + NADH + 4-Imidazoleacetate  (cytosol_0)
   Genes: kb|g.236129.CDS.1223 or kb|g.236129.CDS.1163 or kb|g.236129.CDS.1166 or kb|g.236129.CDS.220

2. 5-Amino-2-oxopentanoate:2-oxoglutarate aminotransferase, EC 2.6.1.9
   L-histidinol-phosphate + 2-Oxoglutarate <=> imidazole acetol-phosphate + L-Glutamate  (cytosol_0)
   Genes: kb|g.236129.CDS.1061 and unknown gene

3. L-Histidinol:NAD+ oxidoreductase, EC 1.1.1.23
   L-Histidinol + NAD <=> L-Histidinal + H+ + NADH  (cytosol_0)
   Genes: kb|g.236129.CDS.195

4. L-Histidinal:NAD+ oxidoreductase, EC 1.1.1.23
   L-Histidinal + H2O + NAD => 2 H+ + L-Histidine + NADH  (cytosol_0)
   Genes: kb|g.236129.CDS.195

5. D-erythro-1-(Imidazol-4-yl)glycerol 3-phosphate hydro-lyase, EC 4.2.1.19
   D-erythro-imidazol-glycerol-phosphate => imidazole acetol-phosphate + H2O  (cytosol_0)
   Genes: kb|g.236129.CDS.1062

6. 1-(5-Phospho-D-ribosyl)-ATP:pyrophosphate phosphoribosyl-transferase, EC 2.4.2.17
   ATP + PRPP => PPi + Phosphoribosyl-ATP  (cytosol_0)
   Genes: kb|g.236129.CDS.519

7. Phosphoribosyl-ATP pyrophosphohydrolase, EC 3.6.1.31
   H2O + Phosphoribosyl-ATP => Phosphoribosyl-AMP + PPi  (cytosol_0)
   Genes: unknown gene and kb|g.236129.CDS.95

8. 1-(5-phospho-D-ribosyl)-AMP 1,6-hydrolase, EC 3.5.4.19
   H2O + Phosphoribosyl-AMP <=> phosphoribosylformiminoaicar-phosphate  (cytosol_0)
   Genes: unknown gene and kb|g.236129.CDS.95

Genes: kb|g.236129.CDS.1223, kb|g.236129.CDS.1163, kb|g.236129.CDS.1166, kb|g.236129.CDS.220, kb|g.236129.CDS.95, kb|g.236129.CDS.1061, kb|g.236129.CDS.195, kb|g.236129.CDS.1062, kb|g.236129.CDS.519